Pathway: Carbapenem biosynthesis - Vreelandella neptunia MSP3
KEGG pathway half00332
Organism: Vreelandella neptunia MSP3 (Prokaryotes > Bacteria > other Gammaproteobacteria > Vreelandella)
The steps and any description are KEGG's general ones. This genome's genes are matched to them by orthology.
Only part of this genome's gene assignments is listed here.
Class: Metabolism > Biosynthesis of other secondary metabolites

## Reactions
- L-Glutamate => L-Glutamyl 5-phosphate. ATP + L-Glutamate <=> ADP + L-Glutamyl 5-phosphate (R00239, EC 2.7.2.11). Catalysed by glutamate 5-kinase: proB (QEN58_01280).
